2-Oxocarboxylic acid metabolism - Selenomonas sputigena
KEGG pathway ssg01210
Organism: Selenomonas sputigena (Prokaryotes > Bacteria > other Bacillota > Selenomonas)
The steps and any description are KEGG's general ones. This genome's genes are matched to them by orthology.
Class: Pathway map

Valine/isoleucine biosynthesis, pyruvate => valine / 2-oxobutanoate => isoleucine (module M00019, complete in this genome):
(1) Pyruvate => (S)-2-Acetolactate. (S)-2-Acetolactate + CO2 <=> 2 Pyruvate (R00226, EC 2.2.1.6). Catalysed by acetolactate synthase I/II/III large subunit: Selsp_0443, Selsp_0537, Selsp_1227; acetolactate synthase I/III small subunit: Selsp_0445, Selsp_1232.
(2) (S)-2-Acetolactate <=> 3-Hydroxy-3-methyl-2-oxobutanoic acid (R05071, EC 1.1.1.86). Catalysed by ketol-acid reductoisomerase: Selsp_1231.
(3) 3-Hydroxy-3-methyl-2-oxobutanoic acid => (R)-2,3-Dihydroxy-3-methylbutanoate. (R)-2,3-Dihydroxy-3-methylbutanoate + NADP+ <=> 3-Hydroxy-3-methyl-2-oxobutanoic acid + NADPH + H+ (R04440, EC 1.1.1.86). Catalysed by ketol-acid reductoisomerase: Selsp_1231.
Alternative to steps 2-3: (S)-2-Acetolactate => (R)-2,3-Dihydroxy-3-methylbutanoate. (R)-2,3-Dihydroxy-3-methylbutanoate + NADP+ <=> (S)-2-Acetolactate + NADPH + H+ (R04439, EC 1.1.1.86). Catalysed by ketol-acid reductoisomerase: Selsp_1231.
(4) (R)-2,3-Dihydroxy-3-methylbutanoate => 3-Methyl-2-oxobutanoic acid. (R)-2,3-Dihydroxy-3-methylbutanoate <=> 3-Methyl-2-oxobutanoic acid + H2O (R04441, EC 4.2.1.9). Catalysed by dihydroxy-acid dehydratase: Selsp_1158.
(5) 3-Methyl-2-oxobutanoic acid <=> L-Valine. L-Valine + 2-Oxoglutarate <=> 3-Methyl-2-oxobutanoic acid + L-Glutamate (R01214, EC 2.6.1.42). Catalysed by branched-chain amino acid aminotransferase: Selsp_1457.
(6) New starting compound: 2-Oxobutanoate => (S)-2-Aceto-2-hydroxybutanoate. Pyruvate + 2-Oxobutanoate <=> (S)-2-Aceto-2-hydroxybutanoate + CO2 (R08648, EC 2.2.1.6). Catalysed by acetolactate synthase I/II/III large subunit: Selsp_0443, Selsp_0537, Selsp_1227; acetolactate synthase I/III small subunit: Selsp_0445, Selsp_1232.
(7) (S)-2-Aceto-2-hydroxybutanoate <=> (R)-3-Hydroxy-3-methyl-2-oxopentanoate (R05069, EC 1.1.1.86). Catalysed by ketol-acid reductoisomerase: Selsp_1231.
(8) (R)-3-Hydroxy-3-methyl-2-oxopentanoate => (R)-2,3-Dihydroxy-3-methylpentanoate. (R)-2,3-Dihydroxy-3-methylpentanoate + NADP+ <=> (R)-3-Hydroxy-3-methyl-2-oxopentanoate + NADPH + H+ (R05068, EC 1.1.1.86). Catalysed by ketol-acid reductoisomerase: Selsp_1231.
(9) (R)-2,3-Dihydroxy-3-methylpentanoate => (S)-3-Methyl-2-oxopentanoic acid. (R)-2,3-Dihydroxy-3-methylpentanoate <=> (S)-3-Methyl-2-oxopentanoic acid + H2O (R05070, EC 4.2.1.9). Catalysed by dihydroxy-acid dehydratase: Selsp_1158.
(10) (S)-3-Methyl-2-oxopentanoic acid <=> L-Isoleucine. L-Isoleucine + 2-Oxoglutarate <=> (S)-3-Methyl-2-oxopentanoic acid + L-Glutamate (R02199, EC 2.6.1.42). Catalysed by branched-chain amino acid aminotransferase: Selsp_1457.

Ornithine biosynthesis, glutamate => ornithine (module M00028, complete in this genome):
(1) L-Glutamate => N-Acetyl-L-glutamate. Acetyl-CoA + L-Glutamate <=> CoA + N-Acetyl-L-glutamate (R00259, EC 2.3.1.1). Catalysed by amino-acid N-acetyltransferase: Selsp_0994; glutamate N-acetyltransferase / amino-acid N-acetyltransferase: Selsp_1030.
(2) N-Acetyl-L-glutamate => N-Acetyl-L-glutamate 5-phosphate. ATP + N-Acetyl-L-glutamate <=> ADP + N-Acetyl-L-glutamate 5-phosphate (R02649, EC 2.7.2.8). Catalysed by acetylglutamate kinase: Selsp_1031.
(3) N-Acetyl-L-glutamate 5-phosphate => N-Acetyl-L-glutamate 5-semialdehyde. N-Acetyl-L-glutamate 5-semialdehyde + Orthophosphate + NADP+ <=> N-Acetyl-L-glutamate 5-phosphate + NADPH + H+ (R03443, EC 1.2.1.38). Catalysed by N-acetyl-gamma-glutamyl-phosphate reductase: Selsp_1029.
(4) N-Acetyl-L-glutamate 5-semialdehyde => N-Acetylornithine. N-Acetylornithine + 2-Oxoglutarate <=> N-Acetyl-L-glutamate 5-semialdehyde + L-Glutamate (R02283, EC 2.6.1.11). Catalysed by acetylornithine/N-succinyldiaminopimelate aminotransferase: Selsp_1032.
(5) N-Acetylornithine => L-Ornithine. N-Acetylornithine + L-Glutamate <=> L-Ornithine + N-Acetyl-L-glutamate (R02282, EC 2.3.1.35). Catalysed by glutamate N-acetyltransferase / amino-acid N-acetyltransferase: Selsp_1030.

Citrate cycle, first carbon oxidation, oxaloacetate => 2-oxoglutarate (module M00010, complete in this genome):
(1) Oxaloacetate + Acetyl-CoA => Citrate. Citrate + CoA <=> Acetyl-CoA + H2O + Oxaloacetate (R00351, EC 2.3.3.5). Catalysed by 2-methylcitrate synthase: Selsp_2186.
(2) Citrate => Isocitrate. Citrate <=> cis-Aconitate + H2O (R01325, EC 4.2.1.3). Catalysed by aconitate hydratase A / 2-methylisocitrate dehydratase: Selsp_2185. Then: Isocitrate <=> cis-Aconitate + H2O (R01900, EC 4.2.1.3). Catalysed by aconitate hydratase A / 2-methylisocitrate dehydratase: Selsp_2185. Alternatively: Citrate <=> Isocitrate (R01324, EC 4.2.1.3). Catalysed by aconitate hydratase A / 2-methylisocitrate dehydratase: Selsp_2185.
(3) Isocitrate => 2-Oxoglutarate. Isocitrate + NAD+ <=> 2-Oxoglutarate + CO2 + NADH + H+ (R00709, EC 1.1.1.41). Catalysed by isocitrate dehydrogenase (NAD+): Selsp_2187.

Leucine biosynthesis, 2-oxoisovalerate => 2-oxoisocaproate (module M00432, complete in this genome):
(1) 3-Methyl-2-oxobutanoic acid + Acetyl-CoA => alpha-Isopropylmalate. alpha-Isopropylmalate + CoA <=> Acetyl-CoA + 3-Methyl-2-oxobutanoic acid + H2O (R01213, EC 2.3.3.13). Catalysed by 2-isopropylmalate synthase: Selsp_1372.
(2) alpha-Isopropylmalate => (2R,3S)-3-Isopropylmalate. alpha-Isopropylmalate <=> 2-Isopropylmaleate + H2O (R03968, EC 4.2.1.33). Catalysed by 3-isopropylmalate/(R)-2-methylmalate dehydratase large subunit: Selsp_1230; 3-isopropylmalate/(R)-2-methylmalate dehydratase small subunit: Selsp_1229. Then: (2R,3S)-3-Isopropylmalate <=> 2-Isopropylmaleate + H2O (R04001, EC 4.2.1.33). Catalysed by 3-isopropylmalate/(R)-2-methylmalate dehydratase large subunit: Selsp_1230; 3-isopropylmalate/(R)-2-methylmalate dehydratase small subunit: Selsp_1229.
(3) (2R,3S)-3-Isopropylmalate => 4-Methyl-2-oxopentanoate. (2R,3S)-3-Isopropylmalate + NAD+ <=> (2S)-2-Isopropyl-3-oxosuccinate + NADH + H+ (R04426, EC 1.1.1.85). Catalysed by 3-isopropylmalate dehydrogenase: Selsp_1228. Then: 4-Methyl-2-oxopentanoate + CO2 <=> (2S)-2-Isopropyl-3-oxosuccinate (R01652). Non-enzymatic.

Isoleucine biosynthesis, pyruvate => 2-oxobutanoate (module M00535, partly present):
(1) Pyruvate => (R)-2-Methylmalate. Reaction R07399. No gene is listed for this step.
(2) (R)-2-Methylmalate => 2-Methylmaleate. (R)-2-Methylmalate <=> 2-Methylmaleate + H2O (R03896, EC 4.2.1.35). Catalysed by 3-isopropylmalate/(R)-2-methylmalate dehydratase large subunit: Selsp_1230; 3-isopropylmalate/(R)-2-methylmalate dehydratase small subunit: Selsp_1229.
(3) 2-Methylmaleate => D-erythro-3-Methylmalate. 2-Methylmaleate + H2O <=> D-erythro-3-Methylmalate (R03898, EC 4.2.1.35). Catalysed by 3-isopropylmalate/(R)-2-methylmalate dehydratase large subunit: Selsp_1230; 3-isopropylmalate/(R)-2-methylmalate dehydratase small subunit: Selsp_1229.
(4) D-erythro-3-Methylmalate => 2-Oxobutanoate. 2-Oxobutanoate + CO2 + NADH + H+ <=> D-erythro-3-Methylmalate + NAD+ (R00994, EC 1.1.1.85). Catalysed by 3-isopropylmalate dehydrogenase: Selsp_1228.

Further reactions:
L-Aspartate => 4-Phospho-L-aspartate. ATP + L-Aspartate <=> ADP + 4-Phospho-L-aspartate (R00480, EC 2.7.2.4). Catalysed by aspartate kinase: Selsp_1185.
4-Phospho-L-aspartate => L-Aspartate 4-semialdehyde. L-Aspartate 4-semialdehyde + Orthophosphate + NADP+ <=> 4-Phospho-L-aspartate + NADPH + H+ (R02291, EC 1.2.1.11). Catalysed by aspartate-semialdehyde dehydrogenase: Selsp_1049.
Links 2-Oxoglutarate + L-Phenylalanine and L-Glutamate + Phenylpyruvate. L-Phenylalanine + 2-Oxoglutarate <=> Phenylpyruvate + L-Glutamate (R00694, EC 2.6.1.1). Catalysed by aspartate aminotransferase: Selsp_1299.
Links 2-Oxoglutarate + L-Tyrosine and L-Glutamate + 3-(4-Hydroxyphenyl)pyruvate. L-Tyrosine + 2-Oxoglutarate <=> 3-(4-Hydroxyphenyl)pyruvate + L-Glutamate (R00734, EC 2.6.1.1). Catalysed by aspartate aminotransferase: Selsp_1299.
Pyruvate => Acetyl-CoA. 2 Reduced ferredoxin + Acetyl-CoA + CO2 + 2 H+ <=> 2 Oxidized ferredoxin + Pyruvate + CoA (R01196, EC 1.2.7.1). Catalysed by pyruvate-ferredoxin/flavodoxin oxidoreductase: Selsp_1601.
Pyruvate => Acetyl-CoA. Pyruvate + CoA + Oxidized flavodoxin <=> Acetyl-CoA + CO2 + Reduced flavodoxin (R10866, EC 1.2.8.1). Catalysed by pyruvate-ferredoxin/flavodoxin oxidoreductase: Selsp_1601.
2-Oxobutanoate <=> (S)-2-Aminobutanoate. (S)-2-Aminobutanoate + 2-Oxoglutarate <=> 2-Oxobutanoate + L-Glutamate (R10991, EC 2.6.1.42). Catalysed by branched-chain amino acid aminotransferase: Selsp_1457.
2-Oxobutanoate <=> (S)-2-Aminobutanoate. L-Alanine + 2-Oxobutanoate <=> Pyruvate + (S)-2-Aminobutanoate (R10992, EC 2.6.1.44). Catalysed by alanine-glyoxylate transaminase / (R)-3-amino-2-methylpropionate-pyruvate transaminase: Selsp_1000.
Oxaloacetate <=> L-Aspartate. L-Aspartate + 2-Oxoglutarate <=> Oxaloacetate + L-Glutamate (R00355, EC 2.6.1.1). Catalysed by aspartate aminotransferase: Selsp_1299.
alpha-Isopropylmalate => (2R,3S)-3-Isopropylmalate. (2R,3S)-3-Isopropylmalate <=> alpha-Isopropylmalate (R10170, EC 4.2.1.33). Catalysed by 3-isopropylmalate/(R)-2-methylmalate dehydratase large subunit: Selsp_1230; 3-isopropylmalate/(R)-2-methylmalate dehydratase small subunit: Selsp_1229.
(2R,3S)-3-Isopropylmalate => 4-Methyl-2-oxopentanoate. (2R,3S)-3-Isopropylmalate + NAD+ <=> 4-Methyl-2-oxopentanoate + CO2 + NADH + H+ (R10052, EC 1.1.1.85). Catalysed by 3-isopropylmalate dehydrogenase: Selsp_1228.
4-Methyl-2-oxopentanoate <=> L-Leucine. L-Leucine + 2-Oxoglutarate <=> 4-Methyl-2-oxopentanoate + L-Glutamate (R01090, EC 2.6.1.42). Catalysed by branched-chain amino acid aminotransferase: Selsp_1457.
L-Alanine <=> Pyruvate. L-Alanine + Glyoxylate <=> Pyruvate + Glycine (R00369, EC 2.6.1.44). Catalysed by alanine-glyoxylate transaminase / (R)-3-amino-2-methylpropionate-pyruvate transaminase: Selsp_1000.
2-(2'-Methylthio)ethylmalic acid <=> 3-(2'-Methylthio)ethylmalic acid (R08620, EC 4.2.1.170). Catalysed by 3-isopropylmalate/(R)-2-methylmalate dehydratase large subunit: Selsp_1230.
Links 2-Oxo-5-methylthiopentanoic acid and Homomethionine. 2-Oxo-5-methylthiopentanoic acid + L-Amino acid <=> Homomethionine + 2-Oxo acid (R08622, EC 2.6.1.-). Catalysed by branched-chain amino acid aminotransferase: Selsp_1457.
2-(3'-Methylthio)propylmalic acid <=> 3-(3'-Methylthio)propylmalic acid (R08624, EC 4.2.1.170). Catalysed by 3-isopropylmalate/(R)-2-methylmalate dehydratase large subunit: Selsp_1230.
Links 2-Oxo-6-methylthiohexanoic acid and Dihomomethionine. 2-Oxo-6-methylthiohexanoic acid + L-Amino acid <=> Dihomomethionine + 2-Oxo acid (R08626, EC 2.6.1.-). Catalysed by branched-chain amino acid aminotransferase: Selsp_1457.
2-(4'-Methylthio)butylmalic acid <=> 3-(4'-Methylthio)butylmalic acid (R08628, EC 4.2.1.170). Catalysed by 3-isopropylmalate/(R)-2-methylmalate dehydratase large subunit: Selsp_1230.
2-(5'-Methylthio)pentylmalic acid <=> 3-(5'-Methylthio)pentylmalic acid (R08634, EC 4.2.1.170). Catalysed by 3-isopropylmalate/(R)-2-methylmalate dehydratase large subunit: Selsp_1230.
2-(6'-Methylthio)hexylmalic acid <=> 3-(6'-Methylthio)hexylmalic acid (R08641, EC 4.2.1.170). Catalysed by 3-isopropylmalate/(R)-2-methylmalate dehydratase large subunit: Selsp_1230.
2-(7'-Methylthio)heptylmalic acid <=> 3-(7'-Methylthio)heptylmalic acid (R08645, EC 4.2.1.170). Catalysed by 3-isopropylmalate/(R)-2-methylmalate dehydratase large subunit: Selsp_1230.

Modules complete in this genome:
Valine/isoleucine biosynthesis, pyruvate => valine / 2-oxobutanoate => isoleucine (M00019)
Ornithine biosynthesis, glutamate => ornithine (M00028)
Citrate cycle, first carbon oxidation, oxaloacetate => 2-oxoglutarate (M00010)
Leucine biosynthesis, 2-oxoisovalerate => 2-oxoisocaproate (M00432)
Pyruvate oxidation, pyruvate => acetyl-CoA (M00307)
